One subsystem of AGORA2 Acinetobacter baumannii 3990, a genome-scale metabolic model of Acinetobacter baumannii 3990, version 2.01: 9 reactions and 10 genes.

1. Glutamine-Fructose-6-Phosphate Transaminase, EC 2.6.1.16
   D-Fructose 6-phosphate + L-glutamine → D-Glucosamine 6-phosphate + L-glutamate  (cytosol)
   Genes: 886888.3.1780.peg

2. UDP-N-Acetylglucosamine Diphosphorylase, EC 2.7.7.23
   N-Acetyl-D-glucosamine 1-phosphate + H+ + UTP → Diphosphate + UDP-N-acetyl-alpha-D-glucosamine(2-)  (cytosol)
   Genes: 886888.3.1779_5_4.peg

3. UDP-N-acetylglucosamine 2-epimerase, EC 5.1.3.14
   UDP-N-acetyl-alpha-D-glucosamine(2-) ⇌ UDP-N-acetyl-D-mannosamine  (cytosol)
   Genes: AB3990_RS0109715

4. UDP-N-acetyl-D-glucosamine 2-epimerase (Hydrolysis), EC 3.2.1.183, 5.1.3.14, 5.1.3.7
   H2O + UDP-N-acetyl-alpha-D-glucosamine(2-) ⇌ N-acetyl-D-mannosamine + H+ + UDP  (cytosol)
   Genes: AB3990_RS0109715

5. N-acetylneuraminate synthase, EC 2.5.1.56, 4.1.3.19
   N-acetyl-D-mannosamine + H2O + Phosphoenolpyruvate → N-acetylneuraminate + phosphate  (cytosol)
   Genes: AB3990_RS0104595

6. CMP Sialic Acid Synthase, EC 2.7.7.43
   N-acetylneuraminate + CTP → CMP-N-acetyl-beta-neuraminate(2-) + Diphosphate  (cytosol)
   Genes: AB3990_RS0104610 or AB3990_RS0104605

7. UDP-N-Acetylglucosamine 4-Epimerase, EC 5.1.3.7
   UDP-N-acetyl-alpha-D-glucosamine(2-) ⇌ UDP-N-acetyl-D-galactosamine(2-)  (cytosol)
   Genes: AB3990_RS0104540 or AB3990_RS0105505

8. UDP-N-acetylglucosamine acyltransferase, EC 2.3.1.129
   (R)-3-Hydroxytetradecanoyl-[acyl-carrier protein] + UDP-N-acetyl-alpha-D-glucosamine(2-) ⇌ acyl carrier protein + UDP-3-O-(3-hydroxytetradecanoyl)-N-acetylglucosamine  (cytosol)
   Genes: AB3990_RS0105385

9. UDP-N-acetylglucosamine 1-carboxyvinyltransferase (EC 2.5.1.7)
   Phosphoenolpyruvate + UDP-N-acetyl-alpha-D-glucosamine(2-) ⇌ phosphate + UDP-N-acetyl-3-O-(1-carboxyvinyl)-D-glucosamine  (cytosol)
   Genes: AB3990_RS0117900

Genes: AB3990_RS0104595, AB3990_RS0104610, AB3990_RS0104605, 886888.3.1780.peg, AB3990_RS0109715, AB3990_RS0104540, AB3990_RS0105505, AB3990_RS0105385, AB3990_RS0117900, 886888.3.1779_5_4.peg

Subsystem: Aminosugar metabolism